Starch and sucrose metabolism in an organism or community that the file does not name
Subsystem of GCF_001457615_Pseud (hariszaf/metabolic_toy_model), a genome-scale metabolic model of an organism or community that the file does not name. It holds 11 reactions and 7 genes.
The model file names no subsystems; reactions are grouped by the subsystem or pathway that their identifiers have in BiGG, VMH, KEGG or MetaCyc, so a group may be only a fragment of its pathway.

- H2O + Alpha,alpha'-Trehalose 6-phosphate <-> D-Fructose + D-Glucose 6-phosphate in the cytosol. Beta-fructofuranosidase, no gene assigned.
- H2O + Maltose 6'-phosphate <-> D-Glucose 6-phosphate + D-Glucose in the cytosol. Maltose 6  phosphate glucosidase (EC 3.2.1.122), no gene assigned.
- 4 ADPglucose -> 4 ADP + Glycogen 4 units linear glucan + 4 H+ in the cytosol. Glycogen synthase  ADPGlc   4 units, encoded by NZ_LN831024_1_2878.
- Glycogen 4 units linear glucan -> Branching glycogen 4 units in the cytosol. 1 4 alpha glucan branching enzyme  glyg4n   bglyg4n, encoded by NZ_LN831024_1_2890.
- Branching glycogen 4 units + 4 Phosphate -> 4 D-Glucose 1-phosphate in the cytosol. Glycogen phosphorylase  4 units, encoded by NZ_LN831024_1_2900.
- Branching glycogen 4 units -> Glycogen 4 units linear glucan in the cytosol. Glycogen debranching enzyme  bglyg4n   glyg4n, encoded by NZ_LN831024_1_2883.
- Glycogen 4 units linear glucan + 4 Phosphate -> 4 D-Glucose 1-phosphate in the cytosol. Glycogen phosphorylase  4 units, encoded by NZ_LN831024_1_2900.
- Branching glycogen 4 units + H2O -> Maltotetraose in the cytosol. Isoamylase, encoded by NZ_LN831024_1_2883.
- ATP + Maltose <-> ADP + H+ + Alpha-maltose 1-phosphate in the cytosol. RXN-12960, encoded by NZ_LN831024_1_2891.
- 2 Alpha-maltose 1-phosphate -> Glycogen 4 units linear glucan + 2 Phosphate in the cytosol. Maltosyltransferase  4 units specific, encoded by NZ_LN831024_1_2892.
- Maltose + Phosphate -> H2O + Maltose 6'-phosphate in the cytosol. MNXR86162, encoded by NZ_LN831024_1_4338.